Sulfur metabolism in Streptococcus uberis (strain ATCC BAA-854 / 0140J)
Subsystem of Path2Models BMID000000141797, a genome-scale metabolic model of Streptococcus uberis (strain ATCC BAA-854 / 0140J). It holds 2 reactions and 5 genes.
The model assigns no subsystems; reactions are grouped by the KEGG pathway of their KEGG reaction, so a group may be only a fragment of its pathway. Arrows are two-way because the pipeline did not curate directions.

reaction | equation | compartment | EC | gene rule | PMID
O3-acetyl-L-serine:hydrogen-sulfide 2-amino-2-carboxyethyltransferase | acetate + L-cysteine zwitterion <=> O-acetyl-L-serine zwitterion + hydrogen sulfide | intracellular | 2.5.1.47, 2.5.1.49, 2.5.1.65, 4.2.99.8 | SUB1379 or MetaCyc_GJ7D_1423_MONOMER | -
acetyl-CoA:L-serine O-acetyltransferase | CoA + O-acetyl-L-serine zwitterion <=> acetyl-CoA(4-) + L-serine | intracellular | 2.3.1.30 | SUB0269 or SUB1030 or MetaCyc_GJ7D_301_MONOMER | -

Genes: SUB1379, MetaCyc_GJ7D_1423_MONOMER, SUB0269, SUB1030, MetaCyc_GJ7D_301_MONOMER